909952.3 (emmamglass/PATHGENN): Streptomycin biosynthesis
Organism: Cutibacterium acnes 266
4 reactions and 10 genes.
The model file names no subsystems; reactions are grouped by the subsystem or pathway that their identifiers have in BiGG, VMH, KEGG or MetaCyc, so a group may be only a fragment of its pathway.
Identifiers like thep:DYI95_002285 are KEGG genes, often of other species, which seem to stand in for this genome's matching genes.

reaction | equation | compartment | EC | gene rule | PMID
Hexokinase | D-Glucose + ATP ⇌ D-glucose-6-phosphate + ADP + H+ | cytosol | 2.7.1.1, 2.7.1.2 | thep:DYI95_002285 or lim:L103DPR2_00083 or saca:FFV09_06115 or pak:HMPREF0675_3791 | -
Myo-Inositol-1(Or 4)-Monophosphatase | Inositol 3-phosphate + H2O → Phosphate + L-Inositol | cytosol | 3.1.3.25 | rru:Rru_A1687 | -
myo-Inositol:NAD+ 2-oxidoreductase | NAD + L-Inositol ⇌ 2-Inosose + NADH + H+ | cytosol | 1.1.1.18 | pak:HMPREF0675_3511 or kol:Kole_0987 or ppc:HMPREF9154_0128 or msm:MSMEG_4650 | -
Dttp:Alpha-D-Glucose-1-Phosphate Thymidylyltransferase | Glucose-1-phosphate + TTP ⇌ dTDPglucose + PPi | cytosol | 2.7.7.24 | pac:PPA2288 | -